Fructose and mannose metabolism in [Clostridium] saccharolyticum WM1
Subsystem of KBase model GCF_000144625.1, a genome-scale metabolic model of [Clostridium] saccharolyticum WM1. It holds 7 reactions and 11 genes.
The model file names no subsystems; reactions are grouped by the subsystem or pathway that their identifiers have in BiGG, VMH, KEGG or MetaCyc, so a group may be only a fragment of its pathway.

reaction | equation | compartment | EC | gene rule | PMID
rxn01492_c0: ATP:D-fructose-1-phosphate 6-phosphotransferase | ATP + D-fructose-1-phosphate <=> ADP + H+ + D-fructose-1,6-bisphosphate | cytosol | 2.7.1.56 | CLOSA_RS12310 and CLOSA_RS19940 | -
rxn02313_c0: rxn02313 | NADPH + H+ + L-Sorbose 1P <=> NADP + Sorbitol 6-phosphate | cytosol | 1.1.1.- | CLOSA_RS19935 | -
rxn01870_c0: D-Fructose 1-phosphate D-glyceraldehyde-3-phosphate-lyase | D-fructose-1-phosphate <=> Glycerone-phosphate + D-Glyceraldehyde | cytosol | 4.1.2.13 | CLOSA_RS02415 and CLOSA_RS06280 and CLOSA_RS15195 and CLOSA_RS03115 | -
rxn01621_c0: L-Rhamnulose-1-phosphate lactaldehyde-lyase | L-Rhamnulose 1-phosphate <=> Glycerone-phosphate + L-Lactaldehyde | cytosol | 4.1.2.19 | CLOSA_RS05175 | -
rxn00634_c0: D-Glucitol:NAD+ 2-oxidoreductase | NAD + Sorbitol <=> NADH + H+ + D-Fructose | cytosol | 1.1.1.124, 1.1.1.138, 1.1.1.14 | CLOSA_RS10510 | -
rxn01761_c0: L-Rhamnose ketol-isomerase | L-Rhamnose <=> L-Rhamnulose | cytosol | 5.3.1.14 | CLOSA_RS05170 | -
rxn01329_c0: D-Mannose 6-phosphate 1,6-phosphomutase | D-mannose-6-phosphate <=> D-Mannose1-phosphate | cytosol | 5.4.2.8 | CLOSA_RS14980 | -

Genes: CLOSA_RS12310, CLOSA_RS19940, CLOSA_RS19935, CLOSA_RS02415, CLOSA_RS06280, CLOSA_RS15195, CLOSA_RS03115, CLOSA_RS10510, CLOSA_RS05170, CLOSA_RS05175, CLOSA_RS14980